filtered-Reactions.tbl (DriesClose/Validation-PaRMMoSaHN): L-phenylalanine degradation II (anaerobic)
Organism: an organism or community that the file does not name
5 reactions and 4 genes.

1. L-Tryptophan:2-oxoglutarate aminotransferase, EC 2.6.1.1, 2.6.1.57, 2.6.1.27
   2-Oxoglutarate + L-Tryptophan <-> L-Glutamate + Indolepyruvate  (cytosol)
   Genes: KDHFCO_00365 or KDHFCO_00920 or KDHFCO_10455

2. L-Phenylalanine:2-oxoglutarate aminotransferase, EC 2.6.1.1, 2.6.1.57, 2.6.1.27
   2-Oxoglutarate + L-Phenylalanine <-> L-Glutamate + Phenylpyruvate  (cytosol)
   Genes: KDHFCO_00365 or KDHFCO_00920 or KDHFCO_10455

3. 5-Hydroxy-L-tryptophan:2-oxoglutarate aminotransferase, EC 2.6.1.1, 2.6.1.57, 2.6.1.27
   2-Oxoglutarate + 5-Hydroxy-L-tryptophan <-> L-Glutamate + 5-Hydroxyindolepyruvate  (cytosol)
   Genes: KDHFCO_00365 or KDHFCO_00920 or KDHFCO_10455

4. phenylpyruvate carboxy-lyase (phenylacetaldehyde-forming), EC 4.1.1.43
   H+ + Phenylpyruvate -> CO2 + alpha-Tolualdehyde  (cytosol)
   Genes: KDHFCO_00400

5. 3-(indol-3-yl)pyruvate carboxy-lyase [(2-indol-3-yl)acetaldehyde-forming], EC 4.1.1.43
   H+ + Indolepyruvate -> CO2 + Indoleacetaldehyde  (cytosol)
   Genes: KDHFCO_00400